Pathway: 2-Oxocarboxylic acid metabolism - Bacillus mojavensis
KEGG pathway bmoj01210
Organism: Bacillus mojavensis (Prokaryotes > Bacteria > Bacilli > Bacillus)
Projected from a reference pathway through KEGG orthologs, so not all of it need apply to this organism.
Class: Pathway map

2-Oxocarboxylic acids, also called 2-oxo acids and alpha-keto acids, are the most elementary set of metabolites that includes pyruvate (2-oxopropanoate), 2-oxobutanoate, oxaloacetate (2-oxosuccinate) and 2-oxoglutarate. This diagram illustrates the architecture of chain extension and modification reaction modules for 2-oxocarboxylic acids. The chain extension module RM001 is a tricarboxylic pathway where acetyl-CoA derived carbon is used to extend the chain length by one. The chain modification modules RM002 (including RM032) and RM033, together with a reductive amination step (RC00006 or RC00036), generate basic and branched-chain amino acids, respectively. The modification module RM030 is used in the biosynthesis of glucosinolates, a class of plant secondary metabolites, for conversion to oxime followed by addition of thio-glucose moiety. Furthermore, the chain extension from 2-oxoadipate to 2-oxosuberate is followed by coenzyme B biosynthesis in methonogenic archaea.

Valine/isoleucine biosynthesis, pyruvate => valine / 2-oxobutanoate => isoleucine (module M00019, complete in this genome):
(1) Pyruvate => (S)-2-Acetolactate. (S)-2-Acetolactate + CO2 <=> 2 Pyruvate (R00226, EC 2.2.1.6). Catalysed by acetolactate synthase I/II/III large subunit: ilvB (HC660_26330), alsS (HC660_34940); acetolactate synthase I/III small subunit: ilvH (HC660_26320).
(2) (S)-2-Acetolactate <=> 3-Hydroxy-3-methyl-2-oxobutanoic acid (R05071, EC 1.1.1.86). Catalysed by ketol-acid reductoisomerase: ilvC (HC660_26310).
(3) 3-Hydroxy-3-methyl-2-oxobutanoic acid => (R)-2,3-Dihydroxy-3-methylbutanoate. (R)-2,3-Dihydroxy-3-methylbutanoate + NADP+ <=> 3-Hydroxy-3-methyl-2-oxobutanoic acid + NADPH + H+ (R04440, EC 1.1.1.86). Catalysed by ketol-acid reductoisomerase: ilvC.
Alternative to steps 2-3: (S)-2-Acetolactate => (R)-2,3-Dihydroxy-3-methylbutanoate. (R)-2,3-Dihydroxy-3-methylbutanoate + NADP+ <=> (S)-2-Acetolactate + NADPH + H+ (R04439, EC 1.1.1.86). Catalysed by ketol-acid reductoisomerase: ilvC.
(4) (R)-2,3-Dihydroxy-3-methylbutanoate => 3-Methyl-2-oxobutanoic acid. (R)-2,3-Dihydroxy-3-methylbutanoate <=> 3-Methyl-2-oxobutanoic acid + H2O (R04441, EC 4.2.1.9). Catalysed by dihydroxy-acid dehydratase: ilvD (HC660_20660).
(5) 3-Methyl-2-oxobutanoic acid <=> L-Valine. L-Valine + 2-Oxoglutarate <=> 3-Methyl-2-oxobutanoic acid + L-Glutamate (R01214, EC 2.6.1.42). Catalysed by branched-chain amino acid aminotransferase: ilvE (HC660_02740), ilvK (HC660_37670).
(6) New starting compound: 2-Oxobutanoate => (S)-2-Aceto-2-hydroxybutanoate. Pyruvate + 2-Oxobutanoate <=> (S)-2-Aceto-2-hydroxybutanoate + CO2 (R08648, EC 2.2.1.6). Catalysed by acetolactate synthase I/II/III large subunit: ilvB, alsS; acetolactate synthase I/III small subunit: ilvH.
(7) (S)-2-Aceto-2-hydroxybutanoate <=> (R)-3-Hydroxy-3-methyl-2-oxopentanoate (R05069, EC 1.1.1.86). Catalysed by ketol-acid reductoisomerase: ilvC.
(8) (R)-3-Hydroxy-3-methyl-2-oxopentanoate => (R)-2,3-Dihydroxy-3-methylpentanoate. (R)-2,3-Dihydroxy-3-methylpentanoate + NADP+ <=> (R)-3-Hydroxy-3-methyl-2-oxopentanoate + NADPH + H+ (R05068, EC 1.1.1.86). Catalysed by ketol-acid reductoisomerase: ilvC.
(9) (R)-2,3-Dihydroxy-3-methylpentanoate => (S)-3-Methyl-2-oxopentanoic acid. (R)-2,3-Dihydroxy-3-methylpentanoate <=> (S)-3-Methyl-2-oxopentanoic acid + H2O (R05070, EC 4.2.1.9). Catalysed by dihydroxy-acid dehydratase: ilvD.
(10) (S)-3-Methyl-2-oxopentanoic acid <=> L-Isoleucine. L-Isoleucine + 2-Oxoglutarate <=> (S)-3-Methyl-2-oxopentanoic acid + L-Glutamate (R02199, EC 2.6.1.42). Catalysed by branched-chain amino acid aminotransferase: ilvE, ilvK.

Citrate cycle, first carbon oxidation, oxaloacetate => 2-oxoglutarate (module M00010, complete in this genome):
(1) Oxaloacetate + Acetyl-CoA => Citrate. Citrate + CoA <=> Acetyl-CoA + H2O + Oxaloacetate (R00351, EC 2.3.3.1, 2.3.3.5). Catalysed by citrate synthase: citA (HC660_10020), mmgD (HC660_22940), citZ (HC660_27920).
(2) Citrate => Isocitrate. Citrate <=> cis-Aconitate + H2O (R01325, EC 4.2.1.3). Catalysed by aconitate hydratase: citB (HC660_18530). Then: Isocitrate <=> cis-Aconitate + H2O (R01900, EC 4.2.1.3). Catalysed by aconitate hydratase: citB. Alternatively: Citrate <=> Isocitrate (R01324, EC 4.2.1.3). Catalysed by aconitate hydratase: citB.
(3) Isocitrate => 2-Oxoglutarate. Isocitrate + NADP+ <=> Oxalosuccinate + NADPH + H+ (R01899, EC 1.1.1.42). Catalysed by isocitrate dehydrogenase: icd (HC660_27910). Then: Oxalosuccinate <=> 2-Oxoglutarate + CO2 (R00268, EC 1.1.1.42). Catalysed by isocitrate dehydrogenase: icd. Alternatively: Isocitrate + NADP+ <=> 2-Oxoglutarate + CO2 + NADPH + H+ (R00267, EC 1.1.1.42). Catalysed by isocitrate dehydrogenase: icd.

Ornithine biosynthesis, glutamate => ornithine (module M00028, complete in this genome):
(1) L-Glutamate => N-Acetyl-L-glutamate. Acetyl-CoA + L-Glutamate <=> CoA + N-Acetyl-L-glutamate (R00259, EC 2.3.1.1). Catalysed by glutamate N-acetyltransferase / amino-acid N-acetyltransferase: argJ (HC660_11770); N-acetylglutamate synthase: yobR (HC660_19730).
(2) N-Acetyl-L-glutamate => N-Acetyl-L-glutamate 5-phosphate. ATP + N-Acetyl-L-glutamate <=> ADP + N-Acetyl-L-glutamate 5-phosphate (R02649, EC 2.7.2.8). Catalysed by acetylglutamate kinase: argB (HC660_11780).
(3) N-Acetyl-L-glutamate 5-phosphate => N-Acetyl-L-glutamate 5-semialdehyde. N-Acetyl-L-glutamate 5-semialdehyde + Orthophosphate + NADP+ <=> N-Acetyl-L-glutamate 5-phosphate + NADPH + H+ (R03443, EC 1.2.1.38). Catalysed by N-acetyl-gamma-glutamyl-phosphate reductase: argC (HC660_11760).
(4) N-Acetyl-L-glutamate 5-semialdehyde => N-Acetylornithine. N-Acetylornithine + 2-Oxoglutarate <=> N-Acetyl-L-glutamate 5-semialdehyde + L-Glutamate (R02283, EC 2.6.1.11). Catalysed by acetylornithine/N-succinyldiaminopimelate aminotransferase: argD (HC660_11790).
(5) N-Acetylornithine => L-Ornithine. N-Acetylornithine + H2O <=> Acetate + L-Ornithine (R00669, EC 3.5.1.16). Catalysed by acetylornithine deacetylase: yodQ (HC660_20370). Alternatively: N-Acetylornithine + L-Glutamate <=> L-Ornithine + N-Acetyl-L-glutamate (R02282, EC 2.3.1.35). Catalysed by glutamate N-acetyltransferase / amino-acid N-acetyltransferase: argJ.

Leucine biosynthesis, 2-oxoisovalerate => 2-oxoisocaproate (module M00432, complete in this genome):
(1) 3-Methyl-2-oxobutanoic acid + Acetyl-CoA => alpha-Isopropylmalate. alpha-Isopropylmalate + CoA <=> Acetyl-CoA + 3-Methyl-2-oxobutanoic acid + H2O (R01213, EC 2.3.3.13). Catalysed by 2-isopropylmalate synthase: leuA (HC660_26300).
(2) alpha-Isopropylmalate => (2R,3S)-3-Isopropylmalate. alpha-Isopropylmalate <=> 2-Isopropylmaleate + H2O (R03968, EC 4.2.1.33). Catalysed by 3-isopropylmalate/(R)-2-methylmalate dehydratase large subunit: leuC (HC660_26280); 3-isopropylmalate/(R)-2-methylmalate dehydratase small subunit: leuD (HC660_26270). Then: (2R,3S)-3-Isopropylmalate <=> 2-Isopropylmaleate + H2O (R04001, EC 4.2.1.33). Catalysed by 3-isopropylmalate/(R)-2-methylmalate dehydratase large subunit: leuC; 3-isopropylmalate/(R)-2-methylmalate dehydratase small subunit: leuD.
(3) (2R,3S)-3-Isopropylmalate => 4-Methyl-2-oxopentanoate. (2R,3S)-3-Isopropylmalate + NAD+ <=> (2S)-2-Isopropyl-3-oxosuccinate + NADH + H+ (R04426, EC 1.1.1.85). Catalysed by 3-isopropylmalate dehydrogenase: leuB (HC660_26290). Then: 4-Methyl-2-oxopentanoate + CO2 <=> (2S)-2-Isopropyl-3-oxosuccinate (R01652). Non-enzymatic.

Isoleucine biosynthesis, pyruvate => 2-oxobutanoate (module M00535, partly present):
(1) Pyruvate => (R)-2-Methylmalate. Reaction R07399. No gene is listed for this step.
(2) (R)-2-Methylmalate => 2-Methylmaleate. (R)-2-Methylmalate <=> 2-Methylmaleate + H2O (R03896, EC 4.2.1.35). Catalysed by 3-isopropylmalate/(R)-2-methylmalate dehydratase large subunit: leuC; 3-isopropylmalate/(R)-2-methylmalate dehydratase small subunit: leuD.
(3) 2-Methylmaleate => D-erythro-3-Methylmalate. 2-Methylmaleate + H2O <=> D-erythro-3-Methylmalate (R03898, EC 4.2.1.35). Catalysed by 3-isopropylmalate/(R)-2-methylmalate dehydratase large subunit: leuC; 3-isopropylmalate/(R)-2-methylmalate dehydratase small subunit: leuD.
(4) D-erythro-3-Methylmalate => 2-Oxobutanoate. 2-Oxobutanoate + CO2 + NADH + H+ <=> D-erythro-3-Methylmalate + NAD+ (R00994, EC 1.1.1.85). Catalysed by 3-isopropylmalate dehydrogenase: leuB.

Further reactions:
L-Aspartate => 4-Phospho-L-aspartate. ATP + L-Aspartate <=> ADP + 4-Phospho-L-aspartate (R00480, EC 2.7.2.4). Catalysed by aspartate kinase: thrD (HC660_04210), dapG (HC660_17410), lysC (HC660_27250).
4-Phospho-L-aspartate => L-Aspartate 4-semialdehyde. L-Aspartate 4-semialdehyde + Orthophosphate + NADP+ <=> 4-Phospho-L-aspartate + NADPH + H+ (R02291, EC 1.2.1.11). Catalysed by aspartate-semialdehyde dehydrogenase: asd (HC660_17400).
Links 2-Oxoglutarate + L-Phenylalanine and L-Glutamate + Phenylpyruvate. L-Phenylalanine + 2-Oxoglutarate <=> Phenylpyruvate + L-Glutamate (R00694, EC 2.6.1.1). Catalysed by aspartate aminotransferase: aspB (HC660_21170); aspartate aminotransferase: yhdR (HC660_10170).
Links 2-Oxoglutarate + L-Tyrosine and L-Glutamate + 3-(4-Hydroxyphenyl)pyruvate. L-Tyrosine + 2-Oxoglutarate <=> 3-(4-Hydroxyphenyl)pyruvate + L-Glutamate (R00734, EC 2.6.1.1). Catalysed by aspartate aminotransferase: aspB; aspartate aminotransferase: yhdR.
2-Oxoglutarate => Succinyl-CoA. 2-Oxoglutarate + CoA + NAD+ <=> Succinyl-CoA + CO2 + NADH + H+ (R08549, EC 1.2.1.105). Catalysed by 2-oxoglutarate dehydrogenase E1 component: odhA (HC660_20000); dihydrolipoyl dehydrogenase: acoL (HC660_08500), pdhD (HC660_15260), lpdV (HC660_22860); 2-oxoglutarate dehydrogenase E2 component (dihydrolipoamide succinyltransferase): odhB (HC660_19990).
2-Oxoadipate => Glutaryl-CoA. 2-Oxoadipate + CoA + NAD+ <=> Glutaryl-CoA + CO2 + NADH + H+ (R01933, EC 1.2.1.-). Catalysed by dihydrolipoyl dehydrogenase: acoL, pdhD, lpdV; 2-oxoglutarate dehydrogenase E2 component (dihydrolipoamide succinyltransferase): odhB.
Pyruvate => Acetyl-CoA. Pyruvate + CoA + NAD+ <=> Acetyl-CoA + CO2 + NADH + H+ (R00209, EC 1.2.1.104). Catalysed by pyruvate dehydrogenase E1 component subunit alpha: pdhA (HC660_15230); pyruvate dehydrogenase E1 component subunit beta: pdhB (HC660_15240); dihydrolipoyl dehydrogenase: acoL, pdhD, lpdV; pyruvate dehydrogenase E2 component (dihydrolipoyllysine-residue acetyltransferase): acoC (HC660_08490), pdhC (HC660_15250).
(S)-2-Acetolactate => (R)-Acetoin. (S)-2-Acetolactate <=> (R)-Acetoin + CO2 (R02948, EC 4.1.1.5). Catalysed by acetolactate decarboxylase: alsD (HC660_34930).
3-Methyl-2-oxobutanoic acid => 2-Methylpropanoyl-CoA. 3-Methyl-2-oxobutanoic acid + CoA + NAD+ <=> 2-Methylpropanoyl-CoA + CO2 + NADH + H+ (R01210, EC 1.2.1.25). Catalysed by 2-oxoisovalerate dehydrogenase E1 component subunit alpha: bkdAA (HC660_22850); 2-oxoisovalerate dehydrogenase E1 component subunit beta: bkdAB (HC660_22840); dihydrolipoyl dehydrogenase: acoL, pdhD, lpdV; 2-oxoisovalerate dehydrogenase E2 component (dihydrolipoyl transacylase): bkdB (HC660_22830).
2-Oxobutanoate <=> (S)-2-Aminobutanoate. (S)-2-Aminobutanoate + 2-Oxoglutarate <=> 2-Oxobutanoate + L-Glutamate (R10991, EC 2.6.1.42). Catalysed by branched-chain amino acid aminotransferase: ilvE, ilvK.
(S)-3-Methyl-2-oxopentanoic acid => (S)-2-Methylbutanoyl-CoA. (S)-3-Methyl-2-oxopentanoic acid + CoA + NAD+ <=> (S)-2-Methylbutanoyl-CoA + CO2 + NADH + H+ (R03171, EC 1.2.1.25). Catalysed by 2-oxoisovalerate dehydrogenase E1 component subunit alpha: bkdAA; 2-oxoisovalerate dehydrogenase E1 component subunit beta: bkdAB; dihydrolipoyl dehydrogenase: acoL, pdhD, lpdV; 2-oxoisovalerate dehydrogenase E2 component (dihydrolipoyl transacylase): bkdB.
Oxaloacetate <=> L-Aspartate. L-Aspartate + 2-Oxoglutarate <=> Oxaloacetate + L-Glutamate (R00355, EC 2.6.1.1). Catalysed by aspartate aminotransferase: aspB; aspartate aminotransferase: yhdR.
alpha-Isopropylmalate => (2R,3S)-3-Isopropylmalate. (2R,3S)-3-Isopropylmalate <=> alpha-Isopropylmalate (R10170, EC 4.2.1.33). Catalysed by 3-isopropylmalate/(R)-2-methylmalate dehydratase large subunit: leuC; 3-isopropylmalate/(R)-2-methylmalate dehydratase small subunit: leuD.
(2R,3S)-3-Isopropylmalate => 4-Methyl-2-oxopentanoate. (2R,3S)-3-Isopropylmalate + NAD+ <=> 4-Methyl-2-oxopentanoate + CO2 + NADH + H+ (R10052, EC 1.1.1.85). Catalysed by 3-isopropylmalate dehydrogenase: leuB.
4-Methyl-2-oxopentanoate <=> L-Leucine. L-Leucine + 2-Oxoglutarate <=> 4-Methyl-2-oxopentanoate + L-Glutamate (R01090, EC 2.6.1.42). Catalysed by branched-chain amino acid aminotransferase: ilvE, ilvK.
4-Methyl-2-oxopentanoate => 3-Methylbutanoyl-CoA. 4-Methyl-2-oxopentanoate + CoA + NAD+ <=> 3-Methylbutanoyl-CoA + CO2 + NADH + H+ (R01651, EC 1.2.1.25). Catalysed by 2-oxoisovalerate dehydrogenase E1 component subunit alpha: bkdAA; 2-oxoisovalerate dehydrogenase E1 component subunit beta: bkdAB; dihydrolipoyl dehydrogenase: acoL, pdhD, lpdV; 2-oxoisovalerate dehydrogenase E2 component (dihydrolipoyl transacylase): bkdB.
2-(2'-Methylthio)ethylmalic acid <=> 3-(2'-Methylthio)ethylmalic acid (R08620, EC 4.2.1.170). Catalysed by 3-isopropylmalate/(R)-2-methylmalate dehydratase large subunit: leuC.
Links 2-Oxo-5-methylthiopentanoic acid and Homomethionine. 2-Oxo-5-methylthiopentanoic acid + L-Amino acid <=> Homomethionine + 2-Oxo acid (R08622, EC 2.6.1.-). Catalysed by branched-chain amino acid aminotransferase: ilvE, ilvK.
2-(3'-Methylthio)propylmalic acid <=> 3-(3'-Methylthio)propylmalic acid (R08624, EC 4.2.1.170). Catalysed by 3-isopropylmalate/(R)-2-methylmalate dehydratase large subunit: leuC.
Links 2-Oxo-6-methylthiohexanoic acid and Dihomomethionine. 2-Oxo-6-methylthiohexanoic acid + L-Amino acid <=> Dihomomethionine + 2-Oxo acid (R08626, EC 2.6.1.-). Catalysed by branched-chain amino acid aminotransferase: ilvE, ilvK.
2-(4'-Methylthio)butylmalic acid <=> 3-(4'-Methylthio)butylmalic acid (R08628, EC 4.2.1.170). Catalysed by 3-isopropylmalate/(R)-2-methylmalate dehydratase large subunit: leuC.
2-(5'-Methylthio)pentylmalic acid <=> 3-(5'-Methylthio)pentylmalic acid (R08634, EC 4.2.1.170). Catalysed by 3-isopropylmalate/(R)-2-methylmalate dehydratase large subunit: leuC.
2-(6'-Methylthio)hexylmalic acid <=> 3-(6'-Methylthio)hexylmalic acid (R08641, EC 4.2.1.170). Catalysed by 3-isopropylmalate/(R)-2-methylmalate dehydratase large subunit: leuC.
2-(7'-Methylthio)heptylmalic acid <=> 3-(7'-Methylthio)heptylmalic acid (R08645, EC 4.2.1.170). Catalysed by 3-isopropylmalate/(R)-2-methylmalate dehydratase large subunit: leuC.

Modules complete in this genome:
Valine/isoleucine biosynthesis, pyruvate => valine / 2-oxobutanoate => isoleucine (M00019)
Ornithine biosynthesis, glutamate => ornithine (M00028)
Citrate cycle, first carbon oxidation, oxaloacetate => 2-oxoglutarate (M00010)
Citrate cycle, second carbon oxidation, 2-oxoglutarate => oxaloacetate (M00011)
Leucine biosynthesis, 2-oxoisovalerate => 2-oxoisocaproate (M00432)
Pyruvate oxidation, pyruvate => acetyl-CoA (M00307)
